HeriocheirGB1 (maureencarey/paradigm): genome-scale metabolic model of an organism or community that the file does not name
File gf_HeriocheirGB1.xml in the GitHub repository maureencarey/paradigm.

The model has 616 reactions, 675 metabolites and 110 genes. Metabolites by compartment: cytosol 527, extracellular space 139, periplasm 8, extracellular 1.
The model file names no subsystems; reactions are grouped by the subsystem or pathway that their identifiers have in BiGG, VMH, KEGG or MetaCyc, so a group may be only a fragment of its pathway.

Subsystems (reactions, genes):
- Exchange and demand reactions: 138, 0
- Transport: 103, 17
- Transport, extracellular: 56, 3
- Reactions with no subsystem: 28, 11
- Cell Envelope Biosynthesis: 26, 5
- Glycerophospholipid metabolism: 22, 5
- Nucleotide Salvage Pathway: 21, 9
- Cofactor and Prosthetic Group Biosynthesis: 21, 12
- tRNA charging: 20, 23
- Tyrosine, Tryptophan, and Phenylalanine Metabolism: 16, 0
- Alternate Carbon Metabolism: 9, 4
- Phospholipid Biosynthesis: 7, 5
- Transport, Inner Membrane: 7, 1
- Glycerolipid metabolism: 7, 2
- Pentose phosphate pathway: 7, 1
- Oxidative Phosphorylation: 6, 7
- Fatty acid activation: 6, 1
- Methionine Metabolism: 6, 1
- Glycolysis / Gluconeogenesis: 5, 2
- Arginine and proline metabolism: 5, 2
- Lipid & Cell Wall Metabolism: 4, 3
- Cysteine Metabolism: 4, 6
- Glycine and Serine Metabolism: 4, 2
- Fatty Acid Metabolism: 4, 1
- Energy Metabolism: 4, 0
- Wood Ljungadhl Pathway: 4, 0
- Folate Metabolism: 4, 0
- Glutathione metabolism: 3, 1
- One carbon pool by folate: 3, 1
- Folate biosynthesis: 3, 1
- Valine, leucine, and isoleucine metabolism: 3, 0
- Biomass and maintenance functions: 2, 4
- Nitrogen metabolism: 2, 1
- Nucleotides: 2, 2
- Central Metabolism: 2, 1
- Vitamin B6 metabolism: 2, 0
- Starch and sucrose metabolism: 2, 0
- Alanine and Aspartate Metabolism: 2, 0
- Sulfur metabolism: 2, 0
- Membrane bioenergetics: 2, 0
- Aminosugars metabolism: 1, 1
- Glutamate metabolism: 1, 1
- iron metabolism: 1, 3
- ATP-driven transport: 1, 1
- Lipids: 1, 1
- ROS Detoxification: 1, 1
- Cofactor and Prosthetic Group Metabolism: 1, 1
- Riboflavin metabolism: 1, 1
- Cholesterol metabolism: 1, 1
- tRNA Metabolism: 1, 1
- Threonine and Lysine Metabolism: 1, 1
- Methylglyoxal Metabolism: 1, 1
- Fructose and mannose metabolism: 1, 1
- Purine metabolism: 1, 1
- Phospholipid Metabolism: 1, 1
- Sphingolipid metabolism: 1, 2
- Polyprenyl Metabolism: 1, 1
- Quinone Biosynthesis: 1, 1
- Anaplerotic Reactions: 1, 1
- Purine and Pyrimidine Biosynthesis: 1, 1
- Translation: 1, 1
- Alternate Carbon, Butanediol Metabolism: 1, 1
- Fatty Acid Degradation: 1, 0
- Fatty acid synthesis: 1, 0
- Selenoamino acid metabolism: 1, 0
- Pyruvate metabolism;Glyoxylate metabolism: 1, 0
- Phosphoglycerolipid metabolism: 1, 0
- Amino acids and related molecules: 1, 0
- Intracellular demand: 1, 0
- Histidine metabolism: 1, 0
- Pyridoxine Metabolism: 1, 0
- Hydrogen production: 1, 0
- Citric Acid Cycle: 1, 0
- Methionine and cysteine metabolism: 1, 0
- TCA cycle: 1, 0
- Inorganic Ion Transport and Metabolism: 1, 0
- Purine synthesis: 1, 0
- Phosphate and sulfur: 1, 0
- Butanoate metabolism: 1, 0
- Phenylalanine, tyrosine and tryptophan biosynthesis: 1, 0
- Glyoxylate Metabolism: 1, 0
- Cofactor biosynthesis: Riboflavin biosynthesis: 1, 0

Biomass reaction generic_biomass: 0.1364 L-Alanine + 0.1349 L-Arginine + 0.6245 L-Asparagine + 0.2994 L-Aspartate + 60.01 ATP + 0.0674 L-Cysteine + 0.1353 L-Glutamine + 0.3505 L-Glutamate + 0.1827 Glycine + 0.1063 L-Histidine + 0.3566 L-Isoleucine + 0.3405 L-Leucine + 0.5124 L-Lysine + 0.1019 L-Methionine + 0.1823 L-Phenylalanine + 0.1085 L-Proline + 0.3055 L-Serine + 0.2045 L-Threonine + 0.02095 L-Tryptophan + 0.1379 L-Tyrosine + 0.203 L-Valine => 59.81 ADP + biomass + 59.81 H+ + 59.806 Phosphate

Biomass reaction protein aggregate reaction for biomass: 0.1364 L-Alanyl-tRNA(Ala) + 0.1349 L-Arginyl-tRNA(Arg) + 0.6245 L-Asparaginyl-tRNA(Asn) + 0.2994 L-Aspartyl-tRNA(Asp) + 0.0674 L-Cysteinyl-tRNA(Cys) + 0.1 N Formylmethionyl tRNA + 0.1353 L-Glutaminyl-tRNA(Gln) + 0.3505 L-Glutamyl-tRNA(Glu) + 0.1827 Glycyl-tRNA(Gly) + 0.1063 L-Histidyl-tRNA(His) + 0.3566 L-Isoleucyl-tRNA(Ile) + 0.3405 L-Leucyl-tRNA(Leu) + 0.5124 L-Lysine-tRNA (Lys) + 0.1019 L-Methionyl-tRNA (Met) + 0.1823 L-Phenylalanyl-tRNA(Phe) + 0.1085 L-Prolyl-tRNA(Pro) + 0.3055 L-Seryl-tRNA(Ser) + 0.2045 L-Threonyl-tRNA(Thr) + 0.02095 L-Tryptophanyl-tRNA(Trp) + 0.1379 L-Tyrosyl-tRNA(Tyr) + 0.203 L-Valyl-tRNA(Val) => protein